# Lipoic acid metabolism - Gordonia sp. YC-JH1
KEGG pathway goc00785
Organism: Gordonia sp. YC-JH1 (Prokaryotes > Bacteria > Actinomycetota > Gordonia)
Derived from the reference map by orthology, which does not show that the pathway is active here.
Class: Metabolism > Metabolism of cofactors and vitamins

Pyruvate oxidation, pyruvate => acetyl-CoA (module M00307, complete in this genome):
(1) Pyruvate + Thiamin diphosphate => 2-(alpha-Hydroxyethyl)thiamine diphosphate. Pyruvate + Thiamin diphosphate <=> 2-(alpha-Hydroxyethyl)thiamine diphosphate + CO2 (R00014, EC 1.2.4.1). Catalysed by pyruvate dehydrogenase E1 component: aceE (CXX93_10335).
(2) 2-(alpha-Hydroxyethyl)thiamine diphosphate + Enzyme N6-(lipoyl)lysine <=> [Dihydrolipoyllysine-residue acetyltransferase] S-acetyldihydrolipoyllysine + Thiamin diphosphate (R03270, EC 1.2.4.1). Catalysed by pyruvate dehydrogenase E1 component: aceE.
(3) [Dihydrolipoyllysine-residue acetyltransferase] S-acetyldihydrolipoyllysine => Acetyl-CoA + Enzyme N6-(dihydrolipoyl)lysine. Acetyl-CoA + Enzyme N6-(dihydrolipoyl)lysine <=> CoA + [Dihydrolipoyllysine-residue acetyltransferase] S-acetyldihydrolipoyllysine (R02569, EC 2.3.1.12). Catalysed by pyruvate dehydrogenase E2 component (dihydrolipoyllysine-residue acetyltransferase): sucB (CXX93_10580).
Alternative to steps 1-3: Pyruvate => Acetyl-CoA. Pyruvate + CoA + NAD+ <=> Acetyl-CoA + CO2 + NADH + H+ (R00209, EC 1.2.1.104). Catalysed by pyruvate dehydrogenase E1 component: aceE; dihydrolipoyl dehydrogenase: lpdA (CXX93_00670); pyruvate dehydrogenase E2 component (dihydrolipoyllysine-residue acetyltransferase): sucB.
(4) Enzyme N6-(dihydrolipoyl)lysine <=> Enzyme N6-(lipoyl)lysine. Enzyme N6-(dihydrolipoyl)lysine + NAD+ <=> Enzyme N6-(lipoyl)lysine + NADH + H+ (R07618, EC 1.8.1.4). Catalysed by dihydrolipoyl dehydrogenase: lpdA.

Glycine cleavage system (module M00621, complete in this genome):
(1) Glycine + Lipoylprotein <=> [Protein]-S8-aminomethyldihydrolipoyllysine + CO2 (R03425, EC 1.4.4.2). Catalysed by glycine cleavage system P protein (glycine dehydrogenase): CXX93_11900.
(2) [Protein]-S8-aminomethyldihydrolipoyllysine + Tetrahydrofolate <=> Dihydrolipoylprotein + 5,10-Methylenetetrahydrofolate + Ammonia (R04125, EC 2.1.2.10). Catalysed by glycine cleavage system T protein (aminomethyltransferase): gcvT (CXX93_10590).
(3) Dihydrolipoylprotein <=> Lipoylprotein. Dihydrolipoylprotein + NAD+ <=> Lipoylprotein + NADH + H+ (R03815, EC 1.8.1.4). Catalysed by dihydrolipoyl dehydrogenase: lpdA.
(4) From the substrate of step 2: Glycine + Tetrahydrofolate => Ammonia + 5,10-Methylenetetrahydrofolate. Glycine + Tetrahydrofolate + NAD+ <=> 5,10-Methylenetetrahydrofolate + Ammonia + CO2 + NADH + H+ (R01221, EC 1.4.1.27). Catalysed by glycine cleavage system P protein (glycine dehydrogenase): CXX93_11900; dihydrolipoyl dehydrogenase: lpdA; glycine cleavage system T protein (aminomethyltransferase): gcvT; glycine cleavage system H protein: gcvH (CXX93_11875).

Lipoic acid biosynthesis, plants and bacteria, octanoyl-ACP => dihydrolipoyl-E2/H (module M00881, complete in this genome):
(1) Octanoyl-[acp] => [Lipoyl-carrier protein E2]-N6-octanoyl-L-lysine. Reaction R12427. No gene is listed for this step.
(2) [Lipoyl-carrier protein E2]-N6-octanoyl-L-lysine => Enzyme N6-(dihydrolipoyl)lysine. [Lipoyl-carrier protein E2]-N6-octanoyl-L-lysine + [Fe-S] cluster scaffold protein carrying a [4Fe-4S]2+ cluster + 2 S-Adenosyl-L-methionine + 2 Reduced [2Fe-2S] ferredoxin + 8 H+ <=> Enzyme N6-(dihydrolipoyl)lysine + [Fe-S] cluster scaffold protein + 2 Hydrogen sulfide + 4 Fe2+ + 2 L-Methionine + 2 5'-Deoxyadenosine + 2 Oxidized [2Fe-2S] ferredoxin (R12423, EC 2.8.1.8). Catalysed by lipoyl synthase: lipA (CXX93_10565).
(3) From the substrate of step 1: Octanoyl-[acp] => [Glycine cleavage system H]-N6-octanoyl-L-lysine. Reaction R12428. No gene is listed for this step.
(4) [Glycine cleavage system H]-N6-octanoyl-L-lysine => Dihydrolipoylprotein. [Glycine cleavage system H]-N6-octanoyl-L-lysine + [Fe-S] cluster scaffold protein carrying a [4Fe-4S]2+ cluster + 2 S-Adenosyl-L-methionine + 2 Reduced [2Fe-2S] ferredoxin + 8 H+ <=> Dihydrolipoylprotein + [Fe-S] cluster scaffold protein + 2 Hydrogen sulfide + 4 Fe2+ + 2 L-Methionine + 2 5'-Deoxyadenosine + 2 Oxidized [2Fe-2S] ferredoxin (R12424, EC 2.8.1.8). Catalysed by lipoyl synthase: lipA.

Further reactions:
Links Enzyme N6-(dihydrolipoyl)lysine + 2-Methylpropanoyl-CoA and [Dihydrolipoyllysine-residue (2-methylpropanoyl)transferase] S-(2-methylpropanoyl)dihydrolipoyllysine. 2-Methylpropanoyl-CoA + Enzyme N6-(dihydrolipoyl)lysine <=> CoA + [Dihydrolipoyllysine-residue (2-methylpropanoyl)transferase] S-(2-methylpropanoyl)dihydrolipoyllysine (R02662, EC 2.3.1.168). Catalysed by 2-oxoisovalerate dehydrogenase E2 component (dihydrolipoyl transacylase): CXX93_02375.
Links Enzyme N6-(dihydrolipoyl)lysine + (S)-2-Methylbutanoyl-CoA and [Dihydrolipoyllysine-residue (2-methylpropanoyl)transferase] S-(2-methylbutanoyl)dihydrolipoyllysine. (S)-2-Methylbutanoyl-CoA + Enzyme N6-(dihydrolipoyl)lysine <=> CoA + [Dihydrolipoyllysine-residue (2-methylpropanoyl)transferase] S-(2-methylbutanoyl)dihydrolipoyllysine (R03174, EC 2.3.1.168). Catalysed by 2-oxoisovalerate dehydrogenase E2 component (dihydrolipoyl transacylase): CXX93_02375.
Links Enzyme N6-(dihydrolipoyl)lysine + 3-Methylbutanoyl-CoA and [Dihydrolipoyllysine-residue (2-methylpropanoyl)transferase] S-(3-methylbutanoyl)dihydrolipoyllysine. 3-Methylbutanoyl-CoA + Enzyme N6-(dihydrolipoyl)lysine <=> CoA + [Dihydrolipoyllysine-residue (2-methylpropanoyl)transferase] S-(3-methylbutanoyl)dihydrolipoyllysine (R04097, EC 2.3.1.168). Catalysed by 2-oxoisovalerate dehydrogenase E2 component (dihydrolipoyl transacylase): CXX93_02375.
2-Oxoglutarate + Thiamin diphosphate => 3-Carboxy-1-hydroxypropyl-ThPP. 2-Oxoglutarate + Thiamin diphosphate <=> 3-Carboxy-1-hydroxypropyl-ThPP + CO2 (R00621, EC 1.2.4.2). Catalysed by multifunctional 2-oxoglutarate metabolism enzyme: kgd (CXX93_15560).
3-Carboxy-1-hydroxypropyl-ThPP + Enzyme N6-(lipoyl)lysine <=> [Dihydrolipoyllysine-residue succinyltransferase] S-succinyldihydrolipoyllysine + Thiamin diphosphate (R03316, EC 1.2.4.2). Catalysed by multifunctional 2-oxoglutarate metabolism enzyme: kgd.
Links Thiamin diphosphate + 3-Methyl-2-oxobutanoic acid and 2-Methyl-1-hydroxypropyl-ThPP. 3-Methyl-2-oxobutanoic acid + Thiamin diphosphate <=> 2-Methyl-1-hydroxypropyl-ThPP + CO2 (R07599, EC 1.2.4.4). Catalysed by 2-oxoisovalerate dehydrogenase E1 component subunit alpha: pdhA (CXX93_02385); 2-oxoisovalerate dehydrogenase E1 component subunit beta: CXX93_02380.
Links 2-Methyl-1-hydroxypropyl-ThPP + Enzyme N6-(lipoyl)lysine and Thiamin diphosphate + [Dihydrolipoyllysine-residue (2-methylpropanoyl)transferase] S-(2-methylpropanoyl)dihydrolipoyllysine. 2-Methyl-1-hydroxypropyl-ThPP + Enzyme N6-(lipoyl)lysine <=> [Dihydrolipoyllysine-residue (2-methylpropanoyl)transferase] S-(2-methylpropanoyl)dihydrolipoyllysine + Thiamin diphosphate (R07600, EC 1.2.4.4). Catalysed by 2-oxoisovalerate dehydrogenase E1 component subunit alpha: pdhA; 2-oxoisovalerate dehydrogenase E1 component subunit beta: CXX93_02380.
Links Thiamin diphosphate + 4-Methyl-2-oxopentanoate and 3-Methyl-1-hydroxybutyl-ThPP. 4-Methyl-2-oxopentanoate + Thiamin diphosphate <=> 3-Methyl-1-hydroxybutyl-ThPP + CO2 (R07601, EC 1.2.4.4). Catalysed by 2-oxoisovalerate dehydrogenase E1 component subunit alpha: pdhA; 2-oxoisovalerate dehydrogenase E1 component subunit beta: CXX93_02380.
Links 3-Methyl-1-hydroxybutyl-ThPP + Enzyme N6-(lipoyl)lysine and Thiamin diphosphate + [Dihydrolipoyllysine-residue (2-methylpropanoyl)transferase] S-(3-methylbutanoyl)dihydrolipoyllysine. 3-Methyl-1-hydroxybutyl-ThPP + Enzyme N6-(lipoyl)lysine <=> [Dihydrolipoyllysine-residue (2-methylpropanoyl)transferase] S-(3-methylbutanoyl)dihydrolipoyllysine + Thiamin diphosphate (R07602, EC 1.2.4.4). Catalysed by 2-oxoisovalerate dehydrogenase E1 component subunit alpha: pdhA; 2-oxoisovalerate dehydrogenase E1 component subunit beta: CXX93_02380.
Links Thiamin diphosphate + (S)-3-Methyl-2-oxopentanoic acid and 2-Methyl-1-hydroxybutyl-ThPP. (S)-3-Methyl-2-oxopentanoic acid + Thiamin diphosphate <=> 2-Methyl-1-hydroxybutyl-ThPP + CO2 (R07603, EC 1.2.4.4). Catalysed by 2-oxoisovalerate dehydrogenase E1 component subunit alpha: pdhA; 2-oxoisovalerate dehydrogenase E1 component subunit beta: CXX93_02380.
Links 2-Methyl-1-hydroxybutyl-ThPP + Enzyme N6-(lipoyl)lysine and Thiamin diphosphate + [Dihydrolipoyllysine-residue (2-methylpropanoyl)transferase] S-(2-methylbutanoyl)dihydrolipoyllysine. 2-Methyl-1-hydroxybutyl-ThPP + Enzyme N6-(lipoyl)lysine <=> [Dihydrolipoyllysine-residue (2-methylpropanoyl)transferase] S-(2-methylbutanoyl)dihydrolipoyllysine + Thiamin diphosphate (R07604, EC 1.2.4.4). Catalysed by 2-oxoisovalerate dehydrogenase E1 component subunit alpha: pdhA; 2-oxoisovalerate dehydrogenase E1 component subunit beta: CXX93_02380.
[Dihydrolipoyllysine-residue succinyltransferase] S-succinyldihydrolipoyllysine => Succinyl-CoA + Enzyme N6-(dihydrolipoyl)lysine. Succinyl-CoA + Enzyme N6-(dihydrolipoyl)lysine <=> CoA + [Dihydrolipoyllysine-residue succinyltransferase] S-succinyldihydrolipoyllysine (R02570, EC 2.3.1.61). Catalysed by multifunctional 2-oxoglutarate metabolism enzyme: kgd.
(R)-Lipoate => Lipoyl-AMP. ATP + (R)-Lipoate <=> Diphosphate + Lipoyl-AMP (R07770, EC 6.3.1.20). Catalysed by lipoate---protein ligase: CXX93_09770.
Octanoic acid => [Lipoyl-carrier protein E2]-N6-octanoyl-L-lysine. ATP + Octanoic acid + Lipoyl-carrier protein E2 <=> [Lipoyl-carrier protein E2]-N6-octanoyl-L-lysine + AMP + Diphosphate (R12429, EC 6.3.1.20). Catalysed by lipoate---protein ligase: CXX93_09770.
(R)-Lipoate => Lipoylprotein. ATP + (R)-Lipoate + Glycine cleavage system H <=> Lipoylprotein + AMP + Diphosphate (R12433, EC 6.3.1.20). Catalysed by lipoate---protein ligase: CXX93_09770.
Dihydrolipoate => Dihydrolipoyl-AMP. ATP + Dihydrolipoate <=> Dihydrolipoyl-AMP + Diphosphate (R12434). Catalysed by lipoate---protein ligase: CXX93_09770.
(R)-Lipoate => Enzyme N6-(lipoyl)lysine. ATP + (R)-Lipoate + Lipoyl-carrier protein E2 <=> Enzyme N6-(lipoyl)lysine + AMP + Diphosphate (R12449, EC 6.3.1.20). Catalysed by lipoate---protein ligase: CXX93_09770.

Other genes on the map:
CXX93_10570: lipoate-protein ligase

Modules complete in this genome:
Glycine cleavage system (M00621)
Pyruvate oxidation, pyruvate => acetyl-CoA (M00307)
Lipoic acid biosynthesis, plants and bacteria, octanoyl-ACP => dihydrolipoyl-E2/H (M00881)
